One subsystem of E. coli iJR904 (bioasp/meneco-pp), a genome-scale metabolic model of an organism or community that the file does not name: 7 reactions.
The model file names no subsystems; reactions are grouped by the subsystem or pathway that their identifiers have in BiGG, VMH, KEGG or MetaCyc, so a group may be only a fragment of its pathway.

1. Alanine racemase, EC 5.1.1.1
   ala-L <=> ala-D  (cytosol)

2. D-Amino acid dehydrogenase, EC 1.4.99.1
   ala-D + Flavin adenine dinucleotide oxidized + H2O => Pyruvate + Flavin adenine dinucleotide reduced + Ammonium  (cytosol)

3. L-alanine transaminase, EC 2.6.1.2
   2-Oxoglutarate + ala-L <=> Pyruvate + glu-L  (cytosol)

4. L-asparaginase, EC 3.5.1.1, 3.5.1.38, 3.5.5.4
   asn-L + H2O => asp-L + Ammonium  (cytosol)

5. Asparagine synthase (glutamine-hydrolysing), EC 6.3.5.4
   asp-L + ATP C10H12N5O13P3 + gln-L + H2O => H+ + glu-L + Diphosphate + asn-L + AMP C10H12N5O7P  (cytosol)

6. Asparagine synthetase, EC 6.3.1.1, 6.3.5.4
   asp-L + ATP C10H12N5O13P3 + Ammonium => H+ + Diphosphate + asn-L + AMP C10H12N5O7P  (cytosol)

7. L-aspartase, EC 4.3.1.1
   asp-L => Ammonium + Fumarate  (cytosol)

Subsystem: Alanine and Aspartate Metabolism